One subsystem of KBase model GCF_000220625.1, a genome-scale metabolic model of Capnocytophaga canimorsus Cc5: 10 reactions and 5 genes.
The model file names no subsystems; reactions are grouped by the subsystem or pathway that their identifiers have in BiGG, VMH, KEGG or MetaCyc, so a group may be only a fragment of its pathway.

reaction | equation | compartment | EC | gene rule | PMID
(R)-Mevalonate:NADP+ oxidoreductase (CoA acylating) | 2 NADPH + 2 H+ + HMG-CoA => 2 NADP + CoA + Mevalonic acid | cytosol | 1.1.1.34 | - | -
ATP:(R)-mevalonate 5-phosphotransferase | ATP + Mevalonic acid <=> ADP + H+ + 5-phosphomevalonate | cytosol | 2.7.1.36 | CCAN_RS07460 | -
ATP:(R)-5-phosphomevalonate phosphotransferase | ATP + H+ + 5-phosphomevalonate => ADP + 5-diphosphomevalonate | cytosol | 2.7.4.2 | - | -
ATP:(R)-5-diphosphomevalonate carboxy-lyase (adding ATP; isopentenyl-diphosphate-forming) | ATP + 5-diphosphomevalonate => ADP + Phosphate + CO2 + Isopentenyldiphosphate | cytosol | 4.1.1.33 | CCAN_RS07455 | -
trans,trans-Farnesyl-diphosphate:isopentenyl-diphosphate farnesyltranstransferase | Isopentenyldiphosphate + Farnesyldiphosphate => PPi + H+ + Geranylgeranyl diphosphate | cytosol | 2.5.1.29 | CCAN_RS05695 | -
Isopentenyl-diphosphate delta3-delta2-isomerase | Isopentenyldiphosphate <=> DMAPP | cytosol | 5.3.3.2 | CCAN_RS03880 | -
Dimethylallyl-diphosphate:isopentenyl-diphosphate | Isopentenyldiphosphate + DMAPP => PPi + H+ + Geranyldiphosphate | cytosol | 2.5.1.1 | CCAN_RS05695 | -
Geranyl-diphosphate:isopentenyl-diphosphate geranyltrans-transferase | Isopentenyldiphosphate + Geranyldiphosphate => PPi + H+ + Farnesyldiphosphate | cytosol | 2.5.1.10 | CCAN_RS05695 | -
Undecaprenyl diphosphate synthase | 8 Isopentenyldiphosphate + Farnesyldiphosphate <=> 8 PPi + 8 H+ + Bactoprenyl diphosphate | cytosol | 2.5.1.31 | CCAN_RS04315 | -
(2E,6E)-farnesyl-diphosphate:isopentenyl-diphosphate farnesyltranstransferase (adding 3 isopentenyl units) | 3 Isopentenyldiphosphate + Farnesyldiphosphate => 3 PPi + 3 H+ + all-trans-Hexaprenyl diphosphate | cytosol | 2.5.1.83 | - | -

Genes: CCAN_RS05695, CCAN_RS03880, CCAN_RS07455, CCAN_RS07460, CCAN_RS04315

Subsystem: Terpenoid backbone biosynthesis